Folate biosynthesis in an organism or community that the file does not name
Subsystem of universe_draft (cdanielmachado/carveme), a genome-scale metabolic model of an organism or community that the file does not name. It holds 16 reactions.
The model file names no subsystems; reactions are grouped by the subsystem or pathway that their identifiers have in BiGG, VMH, KEGG or MetaCyc, so a group may be only a fragment of its pathway.

- 10-Formyltetrahydrofolate + ATP + L-Glutamate <-> ADP + Phosphate + 10-Formyltetrahydrofolyl L-glutamate in the mitochondria. 10-Formyltetrahydrofolate:L-glutamate ligase (ADP-forming) (EC 6.3.2.17), no gene assigned.
- H+ + NADH + Folate <-> 7,8-Dihydrofolate + NAD+ in the cytosol. Dihydrofolate:NAD+ oxidoreductase (EC 1.5.1.3), no gene assigned.
- GTP + H2O <-> 2-Amino-4-hydroxy-6-(erythro-1,2,3-trihydroxypropyl)dihydropteridine triphosphate + Formate + 2 H+ in the cytosol. GTP 7,8-8,9-dihydrolase (EC 3.5.4.16), no gene assigned.
- 2-Amino-4-hydroxy-6-(erythro-1,2,3-trihydroxypropyl)dihydropteridine triphosphate + 3 H2O <-> Dihydroneopterin + H+ + 3 Phosphate in the cytosol. 2-Amino-4-hydroxy-6-(erythro-1,2,3-trihydroxypropyl) dihydropteridine triphosphate phosphohydrolase (alkaline optimum) (EC 3.1.3.1), no gene assigned.
- Dihydroneopterin <-> Glycolaldehyde + H+ + 2 Amino 4 hydroxy 6 hydroxymethyl 7 8 dihydropteridine in the cytosol. Dihydroneopterin aldolase, no gene assigned.
- Dihydroneopterin <-> Glycolaldehyde + 2 Amino 4 hydroxy 6 hydroxymethyl 7 8 dihydropteridine in the cytosol. Dihydroneopterin aldolase, no gene assigned.
- 4-Aminobenzoate + 2 Amino 4 hydroxy 6 hydroxymethyl 7 8 dihydropteridine <-> Dihydropteroate + H2O in the cytosol. Dihydropteroate synthase, no gene assigned.
- 4-Aminobenzoate + 2 Amino 4 hydroxy 6 hydroxymethyl 7 8 dihydropteridine diphosphate C7H8N5O8P2 <-> Dihydropteroate + H+ + Diphosphate in the cytosol. 2-Amino-4-hydroxy-6-hydroxymethyl-7,8-dihydropteridine-diphosphate:4-aminobenzoate 2-amino-4-hydroxydihydropteridine-6-methenyltransferase (EC 2.5.1.15), no gene assigned.
- ATP + 2 Amino 4 hydroxy 6 hydroxymethyl 7 8 dihydropteridine <-> AMP + 2 Amino 4 hydroxy 6 hydroxymethyl 7 8 dihydropteridine diphosphate C7H8N5O8P2 in the cytosol. ATP:2-amino-4-hydroxy-6-hydroxymethyl-7,8-dihydropteridine 6'-pyrophosphotransferase, no gene assigned.
- 2-Amino-4-hydroxy-6-(erythro-1,2,3-trihydroxypropyl)dihydropteridine triphosphate + H2O <-> Dihydroneopterin monophosphate + Diphosphate in the cytosol. Dihydroneopterin triphosphate pyrophosphatase (EC 3.6.1.67), no gene assigned.
- Chorismate + Ammonium <-> 4-amino-4-deoxychorismate + H2O in the cytosol. PABB (EC 2.6.1.85), no gene assigned.
- 2 H+ + 2 NADH + Folate <-> 2 NAD+ + 5,6,7,8-Tetrahydrofolate in the cytosol. 5,6,7,8-Tetrahydrofolate:NAD+ oxidoreductase (EC 1.5.1.3), no gene assigned.
- H2O + Tetrahydrofolyl Glu 2 C24H27N8O9 <-> L-Glutamate + H+ + 5,6,7,8-Tetrahydrofolate in the cytosol. Gamma-glutamyl hydrolase (EC 3.4.17.11), no gene assigned.
- 10-Formyltetrahydrofolate + ATP + L-Glutamate <-> ADP + Phosphate + 10-Formyltetrahydrofolyl L-glutamate in the cytosol. 10-Formyltetrahydrofolate:L-glutamate ligase (ADP-forming) (EC 6.3.2.17), no gene assigned.
- ATP + L-Glutamate + 5,6,7,8-Tetrahydrofolate <-> ADP + Phosphate + Tetrahydrofolyl Glu 2 C24H27N8O9 in the cytosol. Tetrahydrofolate:L-glutamate gamma-ligase (ADP-forming) (EC 6.3.2.17), no gene assigned.
- 2 H+ + 2 NADPH + Folate <-> 2 NADP+ + 5,6,7,8-Tetrahydrofolate in the cytosol. 5,6,7,8-Tetrahydrofolate:NADP+ oxidoreductase (EC 1.5.1.3), no gene assigned.